Biosynthesis of siderophore group nonribosomal peptides - Salmonella enterica subsp. enterica serovar Heidelberg SL476
KEGG pathway seh01053
Organism: Salmonella enterica subsp. enterica serovar Heidelberg SL476 (Prokaryotes > Bacteria > Enterobacteria > Salmonella)
Derived from the reference map by orthology, which does not show that the pathway is active here.
Class: Metabolism > Metabolism of terpenoids and polyketides

Reactions:
- Chorismate <=> Isochorismate (R01717, EC 5.4.4.2). Catalysed by isochorismate synthase: SeHA_C0707; menaquinone-specific isochorismate synthase: SeHA_C2550.
- Isochorismate => (2S,3S)-2,3-Dihydro-2,3-dihydroxybenzoate. Isochorismate + H2O <=> (2S,3S)-2,3-Dihydro-2,3-dihydroxybenzoate + Pyruvate (R03037, EC 3.3.2.1). Catalysed by bifunctional isochorismate lyase / aryl carrier protein: entB (SeHA_C0709).
- (2S,3S)-2,3-Dihydro-2,3-dihydroxybenzoate => 2,3-Dihydroxybenzoate. (2S,3S)-2,3-Dihydro-2,3-dihydroxybenzoate + NAD+ <=> 2,3-Dihydroxybenzoate + NADH + H+ (R01505, EC 1.3.1.28). Catalysed by 2,3-dihydro-2,3-dihydroxybenzoate dehydrogenase: entA (SeHA_C0710).
- 2,3-Dihydroxybenzoate => Enterochelin. 6 ATP + 3 2,3-Dihydroxybenzoate + 3 L-Serine <=> Enterochelin + 6 AMP + 6 Diphosphate (R07644, EC 6.3.2.14). Catalysed by bifunctional isochorismate lyase / aryl carrier protein: entB; enterobactin synthetase component D / holo-[acyl-carrier protein] synthase: SeHA_C0696; 2,3-dihydroxybenzoate---[aryl-carrier protein] ligase: SeHA_C0708; L-serine---[L-seryl-carrier protein] ligase: SeHA_C0700.

Other genes on the map:
- SeHA_C0711: putative esterase YbdB [K24147]
